Path2Models BMID000000140494: Fluorobenzoate degradation
Organism: Marivirga tractuosa (strain ATCC 23168 / DSM 4126 / NBRC 15989 / NCIMB 1408 / VKM B-1430 / H-43)
2 reactions and 1 gene.
The model assigns no subsystems; reactions are grouped by the KEGG pathway of their KEGG reaction, so a group may be only a fragment of its pathway. Arrows are two-way because the pipeline did not curate directions.

- H2O + 4-Fluoromuconolactone <=> 2 H(+) + maleylacetate + fluoride in the intracellular. 4-fluoromuconolactone lactonohydrolase (EC 3.1.1.45), encoded by Ftrac_0187.
- H2O + 5-Fluoromuconolactone <=> 2 H(+) + maleylacetate + fluoride in the intracellular. 5-fluoromuconolactone lactonohydrolase (EC 3.1.1.45), encoded by Ftrac_0187.